bin_038 (David-Lee86/min-com-choc): 5-aminoimidazole ribonucleotide biosynthesis I
Organism: an organism or community that the file does not name
5 reactions and 14 genes.

- 5-phospho-α-D-ribose 1-diphosphate + L-glutamine + H2O -> 5-phospho-β-D-ribosylamine + diphosphate + L-glutamate in the cytosol. 5-Phosphoribosylamine:pyrophosphate phosphoribosyltransferase, encoded by (bin_038_contig41_216307_216747_-) or (bin_038_contig41_216744_217760_-).
- 5-phospho-β-D-ribosylamine + ATP + glycine -> H+ + ADP + phosphate + N1-(5-phospho-β-D-ribosyl)glycinamide in the cytosol. 5-Phospho-D-ribosylamine:glycine ligase (ADP-forming), encoded by bin_038_contig41_211920_213161_-.
- an N10-formyltetrahydrofolate + N1-(5-phospho-β-D-ribosyl)glycinamide -> a tetrahydrofolate + N2-formyl-N1-(5-phospho-β-D-ribosyl)glycinamide + H+ in the cytosol. 10-Formyltetrahydrofolate:5'-phosphoribosylglycinamide, encoded by (bin_038_contig25_87219_87656_+) or (bin_038_contig11_98362_98844_-) or (bin_038_contig11_97661_98245_-) or (bin_038_contig41_214716_215294_-).
- ATP + N2-formyl-N1-(5-phospho-β-D-ribosyl)glycinamide + L-glutamine + H2O -> H+ + L-glutamate + ADP + phosphate + 2-(formamido)-N1-(5-phospho-β-D-ribosyl)acetamidine in the cytosol. 5'-Phosphoribosylformylglycinamide:L-glutamine amido-ligase, encoded by (bin_038_contig41_220637_220891_-) or (bin_038_contig41_219957_220637_-) or (bin_038_contig41_217745_219964_-).
- ATP + 2-(formamido)-N1-(5-phospho-β-D-ribosyl)acetamidine -> H+ + ADP + phosphate + 5-amino-1-(5-phospho-β-D-ribosyl)imidazole in the cytosol. 2-(Formamido)-N1-(5-phosphoribosyl)acetamidine cyclo-ligase, encoded by (bin_038_contig41_215287_215973_-) or (bin_038_contig25_86398_87006_+) or (bin_038_contig25_86081_86332_+) or (bin_038_contig41_216021_216164_-).